Cell Wall/Membrane/Envelope Metabolism in an organism or community that the file does not name
Subsystem of GCF_027687515.1 (pascalaldo/bigg_models_data), a genome-scale metabolic model of an organism or community that the file does not name. It holds 3 reactions and 3 genes.
The model file names no subsystems; reactions are grouped by the subsystem or pathway that their identifiers have in BiGG, VMH, KEGG or MetaCyc, so a group may be only a fragment of its pathway.

- H2O + 1D-myo-Inositol 1-phosphate => Myo-Inositol + Phosphate in the cytosol. Myo-inositol 1-phosphatase, encoded by CLOINNGCF_027687515_10445.
- N-Acetyl-D-glucosamine 1-phosphate + UTP + H+ => Diphosphate + UDP-N-acetyl-D-glucosamine in the cytosol. UDP-N-acetylglucosamine diphosphorylase, encoded by CLOINNGCF_027687515_02760.
- Phosphoenolpyruvate + UDP-N-acetyl-D-glucosamine => Phosphate + UDP-N-acetyl-3-O-(1-carboxyvinyl)-D-glucosamine in the cytosol. UDP-N-acetylglucosamine 1-carboxyvinyltransferase, encoded by CLOINNGCF_027687515_02665.

Genes: CLOINNGCF_027687515_10445, CLOINNGCF_027687515_02665, CLOINNGCF_027687515_02760